Biosynthesis of nucleotide sugars - Saprospira grandis
KEGG pathway sgn01250
Organism: Saprospira grandis (Prokaryotes > Bacteria > Bacteroidota > Saprospira)
Derived from the reference map by orthology, which does not show that the pathway is active here.
Class: Pathway map

## CMP-KDO biosynthesis, ribulose-5P => CMP-KDO (module M00063, complete in this genome)
1. D-Ribulose 5-phosphate => D-Arabinose 5-phosphate. D-Arabinose 5-phosphate <=> D-Ribulose 5-phosphate (R01530, EC 5.3.1.13). Catalysed by arabinose-5-phosphate isomerase: SGRA_2276.
2. D-Arabinose 5-phosphate => 3-Deoxy-D-manno-octulosonate 8-phosphate. 3-Deoxy-D-manno-octulosonate 8-phosphate + Orthophosphate <=> Phosphoenolpyruvate + D-Arabinose 5-phosphate + H2O (R03254, EC 2.5.1.55). Catalysed by 2-dehydro-3-deoxyphosphooctonate aldolase (KDO 8-P synthase): kdsA (SGRA_2300).
3. 3-Deoxy-D-manno-octulosonate 8-phosphate => 3-Deoxy-D-manno-octulosonate. 3-Deoxy-D-manno-octulosonate 8-phosphate + H2O <=> 3-Deoxy-D-manno-octulosonate + Orthophosphate (R03350, EC 3.1.3.45). Catalysed by 3-deoxy-D-manno-octulosonate 8-phosphate phosphatase (KDO 8-P phosphatase): kdsC (SGRA_0253).
4. 3-Deoxy-D-manno-octulosonate => CMP-3-deoxy-D-manno-octulosonate. CTP + 3-Deoxy-D-manno-octulosonate <=> Diphosphate + CMP-3-deoxy-D-manno-octulosonate (R03351, EC 2.7.7.38). Catalysed by 3-deoxy-manno-octulosonate cytidylyltransferase (CMP-KDO synthetase): kdsB (SGRA_3784).

## dTDP-L-Rha biosynthesis, Glc-1P => dTDP-L-Rha (module M00793, complete in this genome)
1. D-Glucose 1-phosphate => dTDP-glucose. dTTP + D-Glucose 1-phosphate <=> Diphosphate + dTDP-glucose (R02328, EC 2.7.7.24). Catalysed by glucose-1-phosphate thymidylyltransferase: rfbA (SGRA_2464), rfbA (SGRA_3084), SGRA_3842.
2. dTDP-glucose => dTDP-4-oxo-6-deoxy-D-glucose. dTDP-glucose <=> dTDP-4-oxo-6-deoxy-D-glucose + H2O (R06513, EC 4.2.1.46). Catalysed by dTDP-glucose 4,6-dehydratase: rfbB (SGRA_1725), rfbB (SGRA_1726).
3. dTDP-4-oxo-6-deoxy-D-glucose <=> dTDP-4-dehydro-beta-L-rhamnose (R06514, EC 5.1.3.13). Catalysed by dTDP-4-dehydrorhamnose 3,5-epimerase: rfbC (SGRA_0903).
4. dTDP-4-dehydro-beta-L-rhamnose => dTDP-L-rhamnose. dTDP-L-rhamnose + NADP+ <=> dTDP-4-dehydro-beta-L-rhamnose + NADPH + H+ (R02777, EC 1.1.1.133). Catalysed by dTDP-4-dehydrorhamnose reductase: rfbD (SGRA_0902), rfbD (SGRA_3057).

## UDP-GalNAcA biosynthesis, UDP-GlcNAc => UDP-GalNAcA (module M01036, complete in this genome)
1. UDP-N-acetyl-alpha-D-glucosamine => UDP-N-acetyl-2-amino-2-deoxy-D-glucuronate. UDP-N-acetyl-alpha-D-glucosamine + 2 NAD+ + H2O <=> UDP-N-acetyl-2-amino-2-deoxy-D-glucuronate + 2 NADH + 2 H+ (R00421, EC 1.1.1.136). Catalysed by UDP-N-acetyl-D-glucosamine/UDP-N-acetyl-D-galactosamine dehydrogenase: wbpO (SGRA_3991).
2. UDP-N-acetyl-2-amino-2-deoxy-D-glucuronate <=> UDP-N-acetyl-D-galactosaminuronic acid (R08706, EC 5.1.3.45). Catalysed by UDP-N-acetylglucosamine/UDP-N-acetyl-alpha-D-glucosaminouronate 4-epimerase: galE (SGRA_1906).
3. From the substrate of step 1: UDP-N-acetyl-alpha-D-glucosamine <=> UDP-N-acetyl-D-galactosamine (R00418, EC 5.1.3.7). Catalysed by UDP-N-acetylglucosamine/UDP-N-acetyl-alpha-D-glucosaminouronate 4-epimerase: galE.
4. UDP-N-acetyl-D-galactosamine => UDP-N-acetyl-D-galactosaminuronic acid. UDP-N-acetyl-D-galactosamine + 2 NAD+ + H2O <=> UDP-N-acetyl-D-galactosaminuronic acid + 2 NADH + 2 H+ (R06894, EC 1.1.1.-). Catalysed by UDP-N-acetyl-D-glucosamine/UDP-N-acetyl-D-galactosamine dehydrogenase: wbpO.

## GDP-Man biosynthesis, Fru-6P => GDP-Man (module M01000, complete in this genome)
1. D-Fructose 6-phosphate <=> D-Mannose 6-phosphate. D-Mannose 6-phosphate <=> D-Fructose 6-phosphate (R00772, EC 5.3.1.8). Catalysed by glucose/mannose-6-phosphate isomerase: manA (SGRA_3386).
2. D-Mannose 6-phosphate <=> D-Mannose 1-phosphate (R01818, EC 5.4.2.8). Catalysed by phosphomannomutase: manB (SGRA_3205).
3. D-Mannose 1-phosphate => GDP-mannose. GTP + D-Mannose 1-phosphate <=> Diphosphate + GDP-mannose (R00885, EC 2.7.7.13). Catalysed by mannose-1-phosphate guanylyltransferase: manC (SGRA_1867).

## GDP-L-Fuc biosynthesis, GDP-Man => GDP-L-Fuc (module M01016, complete in this genome)
1. GDP-mannose => GDP-4-dehydro-6-deoxy-D-mannose. GDP-mannose <=> GDP-4-dehydro-6-deoxy-D-mannose + H2O (R00888, EC 4.2.1.47). Catalysed by GDPmannose 4,6-dehydratase: gmd (SGRA_3600).
2. GDP-4-dehydro-6-deoxy-D-mannose => GDP-L-fucose. GDP-L-fucose + NADP+ <=> GDP-4-dehydro-6-deoxy-D-mannose + NADPH + H+ (R05692, EC 1.1.1.271). Catalysed by GDP-L-fucose synthase: fcl (SGRA_3599).

## UDP-MurNAc biosynthesis, Fru-6P => UDP-MurNAc (module M00995, partly present)
1. D-Fructose 6-phosphate => D-Glucosamine 6-phosphate. L-Glutamine + D-Fructose 6-phosphate <=> L-Glutamate + D-Glucosamine 6-phosphate (R00768, EC 2.6.1.16). Catalysed by glutamine---fructose-6-phosphate transaminase (isomerizing): glmS (SGRA_2292).
2. D-Glucosamine 6-phosphate => alpha-D-Glucosamine 1-phosphate. Reaction R02060. No gene is listed for this step.
3. alpha-D-Glucosamine 1-phosphate => N-Acetyl-alpha-D-glucosamine 1-phosphate. Reaction R05332. No gene is listed for this step.
4. N-Acetyl-alpha-D-glucosamine 1-phosphate => UDP-N-acetyl-alpha-D-glucosamine. Reaction R00416. No gene is listed for this step.
5. UDP-N-acetyl-alpha-D-glucosamine => UDP-N-acetyl-3-(1-carboxyvinyl)-D-glucosamine. Phosphoenolpyruvate + UDP-N-acetyl-alpha-D-glucosamine <=> UDP-N-acetyl-3-(1-carboxyvinyl)-D-glucosamine + Orthophosphate (R00660, EC 2.5.1.7). Catalysed by UDP-N-acetylglucosamine 1-carboxyvinyltransferase: murA (SGRA_3567).
6. UDP-N-acetyl-3-(1-carboxyvinyl)-D-glucosamine => UDP-N-acetylmuramate. UDP-N-acetylmuramate + NAD+ <=> UDP-N-acetyl-3-(1-carboxyvinyl)-D-glucosamine + NADH + H+ (R03191, EC 1.3.1.98). Catalysed by UDP-N-acetylmuramate dehydrogenase: murB (SGRA_2165). Alternatively: UDP-N-acetylmuramate + NADP+ <=> UDP-N-acetyl-3-(1-carboxyvinyl)-D-glucosamine + NADPH + H+ (R03192, EC 1.3.1.98). Catalysed by UDP-N-acetylmuramate dehydrogenase: murB.

## UDP-ManNAc3NAcA biosynthesis, UDP-GlcNAc => UDP-ManNAc3NAcA (module M01035, partly present)
1. UDP-N-acetyl-alpha-D-glucosamine => UDP-N-acetyl-2-amino-2-deoxy-D-glucuronate. Reaction R00421 (wbpO), as in step 1 of module M01036.
2. UDP-N-acetyl-2-amino-2-deoxy-D-glucuronate => UDP-2-acetamido-2-deoxy-alpha-D-ribo-hex-3-uluronate. UDP-N-acetyl-2-amino-2-deoxy-D-glucuronate + NAD+ <=> UDP-2-acetamido-2-deoxy-alpha-D-ribo-hex-3-uluronate + NADH + H+ (R10140, EC 1.1.1.335). Catalysed by UDP-N-acetyl-2-amino-2-deoxyglucuronate dehydrogenase: SGRA_4064.
3. UDP-2-acetamido-2-deoxy-alpha-D-ribo-hex-3-uluronate => UDP-2-acetamido-3-amino-2,3-dideoxy-alpha-D-glucuronate. UDP-2-acetamido-2-deoxy-alpha-D-ribo-hex-3-uluronate + L-Glutamate <=> UDP-2-acetamido-3-amino-2,3-dideoxy-alpha-D-glucuronate + 2-Oxoglutarate (R10141, EC 2.6.1.98). Catalysed by UDP-2-acetamido-2-deoxy-ribo-hexuluronate aminotransferase: SGRA_1930.
4. UDP-2-acetamido-3-amino-2,3-dideoxy-alpha-D-glucuronate => UDP-2,3-diacetamido-2,3-dideoxy-alpha-D-glucuronate. Acetyl-CoA + UDP-2-acetamido-3-amino-2,3-dideoxy-alpha-D-glucuronate <=> CoA + UDP-2,3-diacetamido-2,3-dideoxy-alpha-D-glucuronate (R10100, EC 2.3.1.201). Catalysed by UDP-2-acetamido-3-amino-2,3-dideoxy-glucuronate N-acetyltransferase: SGRA_0090.
5. UDP-2,3-diacetamido-2,3-dideoxy-alpha-D-glucuronate => UDP-2,3-diacetamido-2,3-dideoxy-alpha-D-mannuronate. Reaction R09600. No gene is listed for this step.

## UDP-MurNAc biosynthesis, anhMurNAc => UDP-MurNAc (module M00996, partly present)
1. 1,6-Anhydro-N-acetyl-beta-muramate => N-Acetylmuramic acid 6-phosphate. ATP + 1,6-Anhydro-N-acetyl-beta-muramate + H2O <=> ADP + N-Acetylmuramic acid 6-phosphate (R12755, EC 2.7.1.170). Catalysed by anhydro-N-acetylmuramic acid kinase: anmK (SGRA_3359).
2. N-Acetylmuramic acid 6-phosphate => N-Acetylmuramate. Reaction R11785. No gene is listed for this step.
3. N-Acetylmuramate => N-Acetylmuramic acid alpha-1-phosphate. Reaction R11024. No gene is listed for this step.
4. N-Acetylmuramic acid alpha-1-phosphate => UDP-N-acetylmuramate. N-Acetylmuramic acid alpha-1-phosphate + UTP <=> UDP-N-acetylmuramate + Diphosphate (R11025, EC 2.7.7.99). Catalysed by N-acetyl-alpha-D-muramate 1-phosphate uridylyltransferase: SGRA_0117.

## Further reactions
- dTDP-4-oxo-6-deoxy-D-glucose => dTDP-4-amino-4,6-dideoxy-D-galactose. dTDP-4-amino-4,6-dideoxy-D-galactose + 2-Oxoglutarate <=> dTDP-4-oxo-6-deoxy-D-glucose + L-Glutamate (R04438, EC 2.6.1.59). Catalysed by dTDP-4-amino-4,6-dideoxygalactose transaminase: rffA (SGRA_3456).
- UDP-glucose => UDP-glucuronate. UDP-glucose + H2O + 2 NAD+ <=> UDP-glucuronate + 2 NADH + 2 H+ (R00286, EC 1.1.1.22). Catalysed by UDPglucose 6-dehydrogenase: ugd (SGRA_1727).
- UDP-glucose <=> UDP-alpha-D-galactose (R00291, EC 5.1.3.2). Catalysed by UDP-glucose 4-epimerase: galE (SGRA_2206).
- alpha-D-Glucose 6-phosphate <=> D-Fructose 6-phosphate (R13199, EC 5.3.1.9). Catalysed by glucose/mannose-6-phosphate isomerase: manA.

## Modules complete in this genome
- CMP-KDO biosynthesis, ribulose-5P => CMP-KDO (M00063)
- dTDP-L-Rha biosynthesis, Glc-1P => dTDP-L-Rha (M00793)
- GDP-L-Fuc biosynthesis, GDP-Man => GDP-L-Fuc (M01016)
- UDP-GalNAcA biosynthesis, UDP-GlcNAc => UDP-GalNAcA (M01036)
- GDP-Man biosynthesis, Fru-6P => GDP-Man (M01000)
